# Tyrosine metabolism - Xenorhabdus bovienii SS-2004
KEGG pathway xbo00350
Organism: Xenorhabdus bovienii SS-2004 (Prokaryotes > Bacteria > Enterobacteria > Xenorhabdus)
Projected from a reference pathway through KEGG orthologs, so not all of it need apply to this organism.
Class: Metabolism > Amino acid metabolism

Homoprotocatechuate degradation, homoprotocatechuate => 2-oxohept-3-enedioate (module M00533, complete in this genome):
1) 3,4-Dihydroxyphenylacetate <=> 2-Hydroxy-5-carboxymethylmuconate semialdehyde. 3,4-Dihydroxyphenylacetate + Oxygen <=> 2-Hydroxy-5-carboxymethylmuconate semialdehyde (R03303, EC 1.13.11.15). Catalysed by 3,4-dihydroxyphenylacetate 2,3-dioxygenase: XBJ1_0869.
2) 2-Hydroxy-5-carboxymethylmuconate semialdehyde <=> 5-Carboxymethyl-2-hydroxymuconate. 2-Hydroxy-5-carboxymethylmuconate semialdehyde + NAD+ + H2O <=> 5-Carboxymethyl-2-hydroxymuconate + NADH + H+ (R04418, EC 1.2.1.60). Catalysed by 5-carboxymethyl-2-hydroxymuconic-semialdehyde dehydrogenase: XBJ1_0868.
3) 5-Carboxymethyl-2-hydroxymuconate <=> 5-Carboxy-2-oxohept-3-enedioate (R04379, EC 5.3.3.10). Catalysed by 5-carboxymethyl-2-hydroxymuconate isomerase: XBJ1_0870.
4) 5-Carboxy-2-oxohept-3-enedioate => 2-Hydroxyhepta-2,4-dienedioate. 5-Carboxy-2-oxohept-3-enedioate <=> 2-Hydroxyhepta-2,4-dienedioate + CO2 (R04380, EC 4.1.1.68). Catalysed by 5-oxopent-3-ene-1,2,5-tricarboxylate decarboxylase / 2-hydroxyhepta-2,4-diene-1,7-dioate isomerase: XBJ1_0866, XBJ1_0867.
5) 2-Hydroxyhepta-2,4-dienedioate <=> 2-Oxohept-3-enedioate. 2-Oxohept-3-enedioate <=> 2-Hydroxyhepta-2,4-dienedioate (R04134, EC 5.3.3.-). Catalysed by 5-oxopent-3-ene-1,2,5-tricarboxylate decarboxylase / 2-hydroxyhepta-2,4-diene-1,7-dioate isomerase: XBJ1_0866, XBJ1_0867.

Further reactions:
L-Tyrosine <=> 3-(4-Hydroxyphenyl)pyruvate. L-Tyrosine + 2-Oxoglutarate <=> 3-(4-Hydroxyphenyl)pyruvate + L-Glutamate (R00734, EC 2.6.1.1, 2.6.1.57, 2.6.1.9). Catalysed by aspartate aminotransferase: aspC (XBJ1_0796); histidinol-phosphate aminotransferase: hisC (XBJ1_0918); aromatic-amino-acid transaminase: tyrB (XBJ1_3911).
3,4-Dihydroxyphenylacetaldehyde => 3,4-Dihydroxyphenylacetate. 3,4-Dihydroxyphenylacetaldehyde + NAD+ + H2O <=> 3,4-Dihydroxyphenylacetate + NADH + H+ (R03300, EC 1.2.1.39). Catalysed by phenylacetaldehyde dehydrogenase: feaB (XBJ1_3555).
4-Hydroxyphenylacetaldehyde <=> 4-Hydroxyphenylacetate. 4-Hydroxyphenylacetaldehyde + NAD+ + H2O <=> 4-Hydroxyphenylacetate + NADH + H+ (R02695, EC 1.2.1.39). Catalysed by phenylacetaldehyde dehydrogenase: feaB.
4-Hydroxyphenylacetate => 3,4-Dihydroxyphenylacetate. 4-Hydroxyphenylacetate + Oxygen + NADH + H+ <=> 3,4-Dihydroxyphenylacetate + NAD+ + H2O (R02698, EC 1.14.14.9). Catalysed by 4-hydroxyphenylacetate 3-monooxygenase: XBJ1_3600; flavin reductase (NADH): ycdH (XBJ1_3599).
2-Hydroxyhepta-2,4-dienedioate => 2,4-Dihydroxyhept-2-enedioate. 2-Hydroxyhepta-2,4-dienedioate + H2O <=> 2,4-Dihydroxyhept-2-enedioate (R06897, EC 4.2.1.-). Catalysed by 2-oxo-hept-3-ene-1,7-dioate hydratase: XBJ1_0872.
2,4-Dihydroxyhept-2-enedioate => Succinate semialdehyde. Succinate semialdehyde + Pyruvate <=> 2,4-Dihydroxyhept-2-enedioate (R01647, EC 4.1.2.52). Catalysed by 4-hydroxy-2-oxoheptanedioate aldolase: yfaU (XBJ1_0873).
Succinate semialdehyde => Succinate. Succinate semialdehyde + NAD+ + H2O <=> Succinate + NADH + H+ (R00713, EC 1.2.1.16). Catalysed by succinate-semialdehyde dehydrogenase / glutarate-semialdehyde dehydrogenase: gabD (XBJ1_0871).
Succinate semialdehyde => Succinate. Succinate semialdehyde + NADP+ + H2O <=> Succinate + NADPH + H+ (R00714, EC 1.2.1.16, 1.2.1.79). Catalysed by succinate-semialdehyde dehydrogenase / glutarate-semialdehyde dehydrogenase: gabD.
2-Oxohept-3-enedioate => 2,4-Dihydroxyhept-2-enedioate. 2-Oxohept-3-enedioate + H2O <=> 2,4-Dihydroxyhept-2-enedioate (R04132, EC 4.2.1.-). Catalysed by 2-oxo-hept-3-ene-1,7-dioate hydratase: XBJ1_0872.
3-Hydroxyphenylacetate => 3,4-Dihydroxyphenylacetate. 3-Hydroxyphenylacetate + Oxygen + NADH + H+ <=> 3,4-Dihydroxyphenylacetate + NAD+ + H2O (R03299, EC 1.14.14.9). Catalysed by 4-hydroxyphenylacetate 3-monooxygenase: XBJ1_3600; flavin reductase (NADH): ycdH.
3,4-Dihydroxyphenylethyleneglycol <=> 3,4-Dihydroxymandelaldehyde. 3,4-Dihydroxyphenylethyleneglycol + NAD+ <=> 3,4-Dihydroxymandelaldehyde + NADH + H+ (R04880, EC 1.1.1.1). Catalysed by S-(hydroxymethyl)glutathione dehydrogenase / alcohol dehydrogenase: adhC (XBJ1_3896); acetaldehyde dehydrogenase / alcohol dehydrogenase: adhE (XBJ1_2430); alcohol dehydrogenase: yiaY (XBJ1_0925).

Modules complete in this genome:
Homoprotocatechuate degradation, homoprotocatechuate => 2-oxohept-3-enedioate (M00533)
